Lysine biosynthesis in an organism or community that the file does not name
Subsystem of PnecC-FNE-F8 (celawson87/reverseEcology), a genome-scale metabolic model of an organism or community that the file does not name. It holds 5 reactions and 5 genes.
The model file names no subsystems; reactions are grouped by the subsystem or pathway that their identifiers have in BiGG, VMH, KEGG or MetaCyc, so a group may be only a fragment of its pathway.

1. N-Succinyl-LL-2,6-diaminoheptanedioate amidohydrolase (rxn01973_c), EC 3.5.1.18
   H2O + N-Succinyl-L-2,6-diaminopimelate <=> Succinate + LL-2,6-Diaminopimelate  (cytosol)
   Genes: PnecC-FNE-F8_CDS_3411

2. LL-2,6-Diaminoheptanedioate 2-epimerase (rxn01974_c), EC 5.1.1.7
   LL-2,6-Diaminopimelate <=> meso-2,6-Diaminopimelate  (cytosol)
   Genes: PnecC-FNE-F8_CDS_4228

3. UDP-N-acetylmuramoyl-L-alanyl-D-glutamate:meso-2,6- (rxn02011_c), EC 6.3.2.13
   ATP + meso-2,6-Diaminopimelate + UDP-N-acetylmuramoyl-L-alanyl-D-glutamate => ADP + Phosphate + H+ + UDP-N-acetylmuramoyl-L-alanyl-D-gamma-glutamyl-meso-2-6-diaminopimelate  (cytosol)
   Genes: PnecC-FNE-F8_CDS_3051

4. meso-2,6-Diaminoheptanedioate carboxy-lyase (rxn00313_c), EC 4.1.1.20
   H+ + meso-2,6-Diaminopimelate => CO2 + L-Lysine  (cytosol)
   Genes: PnecC-FNE-F8_CDS_3165

5. Succinyl-CoA:2,3,4,5-tetrahydropyridine-2,6-dicarboxylate (rxn03031_c), EC 2.3.1.117
   CoA + N-Succinyl-L-2-amino-6-oxopimelate => H2O + Succinyl-CoA + tetrahydrodipicolinate  (cytosol)
   Genes: PnecC-FNE-F8_CDS_3410